A KEGG organism pathway
Organism: Micromonospora sp. L5 (Prokaryotes > Bacteria > Actinomycetota > Micromonospora)
Derived from the reference map by orthology, which does not show that the pathway is active here.

## Reactions
- Malonyl-CoA => 3,5,7,9,11,13,15-Heptaoxo-hexadecanoyl-[acp]. 8 Malonyl-CoA + Acyl-carrier protein <=> 3,5,7,9,11,13,15-Heptaoxo-hexadecanoyl-[acp] + 8 CO2 + 8 CoA (R09258, EC 2.3.1.-). Catalysed by minimal PKS ketosynthase (KS/KS alpha): ML5_4402; minimal PKS chain-length factor (CLF/KS beta): ML5_4403; minimal PKS acyl carrier protein: ML5_4404.
- 3,5,7,9,11,13,15-Heptaoxo-hexadecanoyl-[acp] <=> 7,9,12-Octaketide intermediate 1 (R09259). Catalysed by minimal PKS ketosynthase (KS/KS alpha): ML5_4402; minimal PKS chain-length factor (CLF/KS beta): ML5_4403; minimal PKS acyl carrier protein: ML5_4404.
- 7,9,12-Octaketide intermediate 1 => 7,9,12-Octaketide intermediate 2. 7,9,12-Octaketide intermediate 1 + NADPH + H+ <=> 7,9,12-Octaketide intermediate 2 + NADP+ (R09262, EC 1.1.1.-). Catalysed by ketoreductase: ML5_4411.
- 7,9,12-Octaketide intermediate 2 => 7,9,12-Octaketide intermediate 3. 7,9,12-Octaketide intermediate 2 <=> 7,9,12-Octaketide intermediate 3 + 2 H2O (R09265, EC 4.2.1.-). Catalysed by aromatase: ML5_4410.
- Malonamoyl-[acyl-carrier protein] + Malonyl-CoA => 18-Carbamoyl-3,5,7,9,11,13,15,17-octaoxooctadecanoyl-[acp]. Malonamoyl-[acyl-carrier protein] + 8 Malonyl-CoA <=> 18-Carbamoyl-3,5,7,9,11,13,15,17-octaoxooctadecanoyl-[acp] + 8 CO2 + 8 CoA (R11516, EC 2.3.1.260). Catalysed by minimal PKS ketosynthase (KS/KS alpha): ML5_4402; minimal PKS chain-length factor (CLF/KS beta): ML5_4403; minimal PKS acyl carrier protein: ML5_4404.
- 18-Carbamoyl-3,5,7,9,11,13,15,17-octaoxooctadecanoyl-[acp] => C-9 Reduced nonaketamide. 18-Carbamoyl-3,5,7,9,11,13,15,17-octaoxooctadecanoyl-[acp] + NADPH + H+ <=> C-9 Reduced nonaketamide + NADP+ (R06642, EC 1.1.1.-). Catalysed by ketoreductase: ML5_4411.
- Malonyl-CoA => 3,5,7,9,11,13,15,17,19-Nonaoxo-eicosanoyl-[acp]. 10 Malonyl-CoA + Acyl-carrier protein <=> 3,5,7,9,11,13,15,17,19-Nonaoxo-eicosanoyl-[acp] + 10 CO2 + 10 CoA (R06643, EC 2.3.1.235, 2.3.1.-). Catalysed by minimal PKS ketosynthase (KS/KS alpha): ML5_4402; minimal PKS chain-length factor (CLF/KS beta): ML5_4403; minimal PKS acyl carrier protein: ML5_4404.
- 7,9,12-Decaketide intermediate 1 => 7,9,12-Decaketide intermediate 2. 7,9,12-Decaketide intermediate 1 + NADPH + H+ <=> 7,9,12-Decaketide intermediate 2 + NADP+ (R09263, EC 1.1.1.-). Catalysed by ketoreductase: ML5_4411.
- Acetyl-CoA + Malonyl-CoA => 3,5,7,9,11,13,15-Heptaoxo-hexadecanoyl-[acp]. Acetyl-CoA + 7 Malonyl-CoA + Acyl-carrier protein <=> 3,5,7,9,11,13,15-Heptaoxo-hexadecanoyl-[acp] + 7 CO2 + 7 CoA (R06635, EC 2.3.1.-). Catalysed by minimal PKS ketosynthase (KS/KS alpha): ML5_4402; minimal PKS chain-length factor (CLF/KS beta): ML5_4403; minimal PKS acyl carrier protein: ML5_4404.
- Butanoyl-CoA + Malonyl-CoA => 3,5,7,9,11,13,15-Heptaoxo-octadecanoyl-[acp]. Butanoyl-CoA + 7 Malonyl-CoA + Acyl-carrier protein <=> 3,5,7,9,11,13,15-Heptaoxo-octadecanoyl-[acp] + 7 CO2 + 7 CoA (R06637, EC 2.3.1.-). Catalysed by minimal PKS ketosynthase (KS/KS alpha): ML5_4402; minimal PKS chain-length factor (CLF/KS beta): ML5_4403; minimal PKS acyl carrier protein: ML5_4404.
- Malonyl-CoA + Propanoyl-CoA => 3,5,7,9,11,13,15,17,19-Nonaoxo-henicosanoyl-[acp]. Propanoyl-CoA + 9 Malonyl-CoA + Acyl-carrier protein <=> 3,5,7,9,11,13,15,17,19-Nonaoxo-henicosanoyl-[acp] + 9 CO2 + 9 CoA (R06644, EC 2.3.1.-). Catalysed by minimal PKS ketosynthase (KS/KS alpha): ML5_4402; minimal PKS chain-length factor (CLF/KS beta): ML5_4403; minimal PKS acyl carrier protein: ML5_4404.
- Links 7,9,12-Decaketide intermediate 4 and 7,9,12-Decaketide intermediate 5. 7,9,12-Decaketide intermediate 4 + NADPH + H+ <=> 7,9,12-Decaketide intermediate 5 + NADP+ (R09264, EC 1.1.1.-). Catalysed by ketoreductase: ML5_4411.
- Butanoyl-CoA + Malonyl-CoA => 3,5,7,9,11,13,15,17,19-Nonaoxo-docosanoyl-[acp]. Butanoyl-CoA + 9 Malonyl-CoA + Acyl-carrier protein <=> 3,5,7,9,11,13,15,17,19-Nonaoxo-docosanoyl-[acp] + 9 CO2 + 9 CoA (R06645, EC 2.3.1.-). Catalysed by minimal PKS ketosynthase (KS/KS alpha): ML5_4402; minimal PKS chain-length factor (CLF/KS beta): ML5_4403; minimal PKS acyl carrier protein: ML5_4404.

This pathway is Biosynthesis of type II polyketide backbone - Micromonospora sp. L5.
KEGG pathway mil01056
Class: Metabolism > Metabolism of terpenoids and polyketides

## Modules complete in this genome
- Type II polyketide backbone biosynthesis, acyl-CoA + malonyl-CoA => polyketide (M00778)
